A KEGG organism pathway
Organism: Aminobacter sp. NyZ550 (Prokaryotes > Bacteria > Alphaproteobacteria > Aminobacter)
The steps and any description are KEGG's general ones. This genome's genes are matched to them by orthology.
Only part of this genome's gene assignments is listed here.

## Reaction sequence 1 (genes listed for only part of it)
1) 5-Phospho-alpha-D-ribose 1-diphosphate <=> 1-(5-Phospho-D-ribosyl)-ATP. 1-(5-Phospho-D-ribosyl)-ATP + Diphosphate <=> ATP + 5-Phospho-alpha-D-ribose 1-diphosphate (R01071, EC 2.4.2.17). Catalysed by ATP phosphoribosyltransferase: hisG (N7E70_025465); ATP phosphoribosyltransferase regulatory subunit: N7E70_025470.
2) 1-(5-Phospho-D-ribosyl)-ATP => Phosphoribosyl-AMP. Reaction R04035.
3) Phosphoribosyl-AMP => 5-(5-Phospho-D-ribosylaminoformimino)-1-(5-phosphoribosyl)-imidazole-4-carboxamide. Phosphoribosyl-AMP + H2O <=> 5-(5-Phospho-D-ribosylaminoformimino)-1-(5-phosphoribosyl)-imidazole-4-carboxamide (R04037, EC 3.5.4.19). Catalysed by phosphoribosyl-AMP cyclohydrolase: hisI (N7E70_016465).
4) 5-(5-Phospho-D-ribosylaminoformimino)-1-(5-phosphoribosyl)-imidazole-4-carboxamide => N-(5'-Phospho-D-1'-ribulosylformimino)-5-amino-1-(5''-phospho-D-ribosyl)-4-imidazolecarboxamide. Reaction R04640.
5) N-(5'-Phospho-D-1'-ribulosylformimino)-5-amino-1-(5''-phospho-D-ribosyl)-4-imidazolecarboxamide => D-erythro-1-(Imidazol-4-yl)glycerol 3-phosphate. N-(5'-Phospho-D-1'-ribulosylformimino)-5-amino-1-(5''-phospho-D-ribosyl)-4-imidazolecarboxamide + L-Glutamine <=> D-erythro-1-(Imidazol-4-yl)glycerol 3-phosphate + 1-(5'-Phosphoribosyl)-5-amino-4-imidazolecarboxamide + L-Glutamate (R04558, EC 4.3.2.10). Catalysed by imidazole glycerol-phosphate synthase subunit HisF: hisF (N7E70_003640); imidazole glycerol-phosphate synthase subunit HisH: hisH (N7E70_003655).
6) D-erythro-1-(Imidazol-4-yl)glycerol 3-phosphate => 3-(Imidazol-4-yl)-2-oxopropyl phosphate. Reaction R03457.
7) 3-(Imidazol-4-yl)-2-oxopropyl phosphate <=> L-Histidinol phosphate. Reaction R03243.
8) L-Histidinol phosphate => L-Histidinol. L-Histidinol phosphate + H2O <=> L-Histidinol + Orthophosphate (R03013, EC 3.1.3.15). Catalysed by histidinol-phosphatase: hisN (N7E70_009885).
9) L-Histidinol => L-Histidinal. L-Histidinol + NAD+ <=> L-Histidinal + NADH + H+ (R03012, EC 1.1.1.23). Catalysed by histidinol dehydrogenase: hisD (N7E70_025965).
10) L-Histidinal => L-Histidine. L-Histidinal + H2O + NAD+ <=> L-Histidine + NADH + H+ (R01163, EC 1.1.1.23). Catalysed by histidinol dehydrogenase: hisD.

## Further reactions
4-Imidazolone-5-propanoate => N-Formimino-L-glutamate. 4-Imidazolone-5-propanoate + H2O <=> N-Formimino-L-glutamate (R02288, EC 3.5.2.7). Catalysed by imidazolonepropionase: hutI (N7E70_020530).
N-Formyl-L-glutamate => L-Glutamate. N-Formyl-L-glutamate + H2O <=> Formate + L-Glutamate (R00525, EC 3.5.1.68). Catalysed by N-formylglutamate deformylase: hutG (N7E70_020520).

This pathway is Histidine metabolism - Aminobacter sp. NyZ550.
KEGG pathway amio00340
Class: Metabolism > Amino acid metabolism

## Modules complete in this genome
Histidine biosynthesis, PRPP => histidine (M00026)
Histidine degradation, histidine => N-formiminoglutamate => glutamate (M00045)
